SRR22360830_bin.16 (ParkinsonLab/Chicken_microbiome): tetrapyrrole biosynthesis II (from glycine)
Organism: an organism or community that the file does not name
3 reactions and 4 genes.

1. 5-aminolevulinate hydro-lyase (adding 5-aminolevulinate and cyclizing; porphobilinogen-forming) (rxn00029_c0), EC 4.2.1.24
   2 5-Aminolevulinate -> 2 H2O + H+ + Porphobilinogen  (cytosol)
   Genes: k141_111105_2239_1328

2. porphobilinogen:(4-[2-carboxyethyl]-3-[carboxymethyl]pyrrol-2-yl)methyltransferase (hydrolysing) (rxn00060_c0), EC 2.5.1.61, 4.3.1.8
   H2O + 4 Porphobilinogen -> 4 NH3 + Hydroxymethylbilane  (cytosol)
   Genes: k141_69542_2643_1882

3. Hydroxymethylbilane hydro-lyase(cyclizing) (rxn02264_c0), EC 4.2.1.75
   Hydroxymethylbilane <-> H2O + UroporphyrinogenIII  (cytosol)
   Genes: k141_111105_3476_2316 or k141_69542_1876_419

Genes: k141_111105_2239_1328, k141_69542_2643_1882, k141_111105_3476_2316, k141_69542_1876_419